One subsystem of Path2Models BMID000000141805, a genome-scale metabolic model of Streptococcus agalactiae serotype V (strain ATCC BAA-611 / 2603 V/R): 22 reactions and 13 genes.
The model assigns no subsystems; reactions are grouped by the KEGG pathway of their KEGG reaction, so a group may be only a fragment of its pathway. Arrows are two-way because the pipeline did not curate directions.

- H(+) + NADH(2-) + folate <=> dihydrofolate(2-) + NAD(+) in the intracellular. dihydrofolate:NAD+ oxidoreductase (EC 1.5.1.3), encoded by SAG1314.
- H(+) + NADH(2-) + dihydrofolate(2-) <=> (6S)-5,6,7,8-tetrahydrofolate + NAD(+) in the intracellular. 5,6,7,8-tetrahydrofolate:NAD+ oxidoreductase (EC 1.5.1.3), encoded by SAG1314.
- 2 H(+) + 2 NADH(2-) + folate <=> (6S)-5,6,7,8-tetrahydrofolate + 2 NAD(+) in the intracellular. 5,6,7,8-tetrahydrofolate:NAD+ oxidoreductase (EC 1.5.1.3), encoded by SAG1314.
- H(+) + dihydrofolate(2-) + NADPH <=> NADP(+) + (6S)-5,6,7,8-tetrahydrofolate in the intracellular. 5,6,7,8-tetrahydrofolate:NADP+ oxidoreductase (EC 1.5.1.3), encoded by SAG1314 or MetaCyc_GHVY_1408_MONOMER.
- H(+) + NADPH + folate <=> dihydrofolate(2-) + NADP(+) in the intracellular. dihydrofolate:NADP+ oxidoreductase (EC 1.5.1.3), encoded by SAG1314.
- H(+) + dihydrofolate(2-) + ADP + phosphate <=> ATP + L-glutamate + 7,8-dihydropteroate in the intracellular. 7,8-dihydropteroate:L-glutamate ligase (ADP-forming) (EC 6.3.2.12, 6.3.2.17), encoded by SAG1117 or MetaCyc_GHVY_1208_MONOMER.
- 2-Amino-4-hydroxy-6-hydroxymethyl-7,8-dihydropteridine diphosphate + 4-aminobenzoate <=> diphosphate(3-) + 7,8-dihydropteroate in the intracellular. 2-amino-4-hydroxy-6-hydroxymethyl-7,8-dihydropteridine-diphosphate:4-aminobenzoate 2-amino-4-hydroxydihydropteridine-6-methenyltransferase (EC 2.5.1.15), encoded by SAG1115 or MetaCyc_GHVY_1206_MONOMER.
- H2O + 7,8-dihydropteroate <=> 4-aminobenzoate + 2-amino-6-(hydroxymethyl)-7,8-dihydropteridin-4-ol in the intracellular. 2-amino-4-hydroxy-6-hydroxymethyl-7,8-dihydropteridine:4-aminobenzoate 2-amino-4-hydroxydihydropteridine-6-methenyltransferase (EC 2.5.1.15), encoded by SAG1115.
- H(+) + 2-Amino-4-hydroxy-6-hydroxymethyl-7,8-dihydropteridine diphosphate + AMP <=> ATP + 2-amino-6-(hydroxymethyl)-7,8-dihydropteridin-4-ol in the intracellular. ATP:2-amino-4-hydroxy-6-hydroxymethyl-7,8-dihydropteridine 6'-pyrophosphotransferase (EC 2.7.6.3), encoded by SAG1113 or MetaCyc_GHVY_1204_MONOMER.
- 7,8-dihydroneopterin <=> glycolaldehyde + 2-amino-6-(hydroxymethyl)-7,8-dihydropteridin-4-ol in the intracellular. 2-amino-4-hydroxy-6-(D-erythro-1,2,3-trihydroxypropyl)-7,8-dihydropteridine glycolaldehyde-lyase (EC 4.1.2.25), encoded by SAG1114 or MetaCyc_GHVY_1205_MONOMER.
- H(+) + pyruvate + 4-aminobenzoate <=> 4-amino-4-deoxychorismate(1-) in the intracellular. 4-amino-4-deoxychorismate pyruvate-lyase (EC 4.1.3.38), encoded by SAG1528.
- chorismate(2-) + L-glutamine zwitterion <=> 4-amino-4-deoxychorismate(1-) + L-glutamate in the intracellular. chorismate:L-glutamine aminotransferase (EC 2.6.1.85), encoded by SAG1528 or MetaCyc_GHVY_1739_MONOMER.
- Tetrahydrofolyl-[Glu](n) + ATP + L-glutamate <=> Tetrahydrofolyl-[Glu](n) + ADP + phosphate in the intracellular. Tetrahydrofolyl-[Glu](n):L-glutamate gamma-ligase (ADP-forming) (EC 6.3.2.17), encoded by SAG1117.
- ATP + (6S)-5,6,7,8-tetrahydrofolate + L-glutamate <=> a tetrahydrofolate-glutamate + ADP + phosphate in the intracellular. Tetrahydrofolate:L-glutamate gamma-ligase (ADP-forming) (EC 6.3.2.17), encoded by SAG1117.
- H2O + 7,8-dihydroneopterin 3'-triphosphate(4-) <=> H(+) + diphosphate(3-) + 7,8-dihydroneopterin 3'-phosphate(2-) in the intracellular. R04638 (EC 3.6.1.-, 3.6.1.n4), no gene assigned.
- phosphate + 7,8-dihydroneopterin <=> 7,8-dihydroneopterin 3'-phosphate(2-) + H2O in the intracellular. R04621 (EC 3.6.1.-), no gene assigned.
- 2 H(+) + 2 NADPH + folate <=> 2 NADP(+) + (6S)-5,6,7,8-tetrahydrofolate in the intracellular. 5,6,7,8-tetrahydrofolate:NADP+ oxidoreductase (EC 1.5.1.3), encoded by SAG1314.
- 3 H(+) + 7-cyano-7-deazaguanine + 2 NADPH <=> 7-ammoniomethyl-7-deazaguanine + 2 NADP(+) in the intracellular. 7-aminomethyl-7-carbaguanine:NADP+ oxidoreductase (EC 1.7.1.13), no gene assigned.
- H(+) + H2O + 7,8-dihydroneopterin 3'-triphosphate(4-) <=> 2,5-Diamino-6-(5'-triphosphoryl-3',4'-trihydroxy-2'-oxopentyl)- amino-4-oxopyrimidine in the intracellular. 2-Amino-4-hydroxy-6-(erythro-1,2,3-trihydroxypropyl) dihydropteridine triphosphate hydrolase (EC 3.5.4.16), encoded by SAG1116.
- H(+) + triaminopyrimidine triphosphate <=> 2,5-Diamino-6-(5'-triphosphoryl-3',4'-trihydroxy-2'-oxopentyl)- amino-4-oxopyrimidine in the intracellular. 2,5-Diaminopyrimidine nucleoside triphosphate mutase (EC 3.5.4.16), encoded by SAG1116.
- H(+) + H2O + GTP <=> Formamidopyrimidine nucleoside triphosphate in the intracellular. GTP 8,9-hydrolase (EC 3.5.4.16), encoded by SAG1116.
- H2O + Formamidopyrimidine nucleoside triphosphate <=> 2 H(+) + formate + triaminopyrimidine triphosphate in the intracellular. formamidopyrimidine nucleoside triphosphate amidohydrolase (EC 3.5.4.16), encoded by SAG1116.

Genes: SAG1314, MetaCyc_GHVY_1408_MONOMER, SAG1528, MetaCyc_GHVY_1739_MONOMER, SAG1117, MetaCyc_GHVY_1208_MONOMER, SAG1115, MetaCyc_GHVY_1206_MONOMER, SAG1113, MetaCyc_GHVY_1204_MONOMER, SAG1114, MetaCyc_GHVY_1205_MONOMER, SAG1116

Subsystem: Folate biosynthesis